Pathway: Naphthalene degradation - Corynebacterium glutamicum K051
KEGG pathway cgu00626
Organism: Corynebacterium glutamicum K051 (Prokaryotes > Bacteria > Actinomycetota > Corynebacterium)
Derived from the reference map by orthology, which does not show that the pathway is active here.
Class: Metabolism > Xenobiotics biodegradation and metabolism

## Reactions
- 1-Hydroxymethylnaphthalene => 1-Naphthaldehyde. 1-Hydroxymethylnaphthalene + NAD+ <=> 1-Naphthaldehyde + NADH + H+ (R06917, EC 1.1.1.1). Catalysed by alcohol dehydrogenase, propanol-preferring: AdhA (WA5_2709).
- (2-Naphthyl)methanol => 2-Naphthaldehyde. (2-Naphthyl)methanol + NAD+ <=> 2-Naphthaldehyde + NADH + H+ (R06927, EC 1.1.1.1). Catalysed by alcohol dehydrogenase, propanol-preferring: AdhA.
